Carbapenem biosynthesis - Escherichia coli O152:H28 SE11 (commensal)
KEGG pathway ecy00332
Organism: Escherichia coli O152:H28 SE11 (commensal) (Prokaryotes > Bacteria > Enterobacteria > Escherichia)
Derived from the reference map by orthology, which does not show that the pathway is active here.
Class: Metabolism > Biosynthesis of other secondary metabolites

Carbapenems are broad-spectrum beta-lactam antibiotics, which are often considered as the antibiotics of last resort. A naturally occurring carbapenem, thienamycin, was first discovered in Streptomyces cattleya. This diagram shows how a simple carbapenem, carbapenem-3-carboxylate, is synthesized from malonyl-CoA and pyrroline-5-carboxylate. For structurally complex carbapenems, such as thienamycin, olivanic acid, epi-thienamycin and carbapenems of the OA-6129 group, uncertainty remains about the mechanism and timing for the inversion of the C-5 carbapenam bridgehead, the desaturation of the C-2/C-3 bond and the attachment of the C-2 and C-6 side chains.

Reactions
  L-Glutamate => L-Glutamyl 5-phosphate. ATP + L-Glutamate <=> ADP + L-Glutamyl 5-phosphate (R00239, EC 2.7.2.11). Catalysed by glutamate 5-kinase: ECSE_0262.
  L-Glutamyl 5-phosphate => L-Glutamate 5-semialdehyde. L-Glutamate 5-semialdehyde + Orthophosphate + NADP+ <=> L-Glutamyl 5-phosphate + NADPH + H+ (R03313, EC 1.2.1.41). Catalysed by glutamate-5-semialdehyde dehydrogenase: ECSE_0263.

Compounds on the reference map, across all species
CoA; L-Glutamate; Malonyl-CoA; L-Cysteine; L-Proline; Pantetheine; Pantetheine 4'-phosphate; L-Glutamate 5-semialdehyde; L-Glutamyl 5-phosphate; (S)-1-Pyrroline-5-carboxylate; Thienamycin; (5R)-Carbapen-2-em-3-carboxylate; Epithienamycin E; (2S,5S)-trans-Carboxymethylproline; (3S,5S)-Carbapenam-3-carboxylic acid; 8-Dehydroxythienamycin; Northienamycin; OA-6129 B1; OA-6129 B2; N-Acetylthienamycin; Epithienamycin F; OA-6129 A; OA-6129 C; MM 4550; Deacetylepithienamycin F; C20817; C20818; C20819; 2,3-Dihydrothienamycin; C20821; C20822; C20823

Related pathways
  Arginine and proline metabolism
